Reactions with no subsystem in Clostridium bolteae 90A9
Subsystem of EMBL GEMs Clostridium bolteae 90A9, a genome-scale metabolic model of Clostridium bolteae 90A9. It holds 19 reactions and 20 genes.

reaction | equation | compartment | EC | gene rule | PMID
ALCD3: Alcohol dehydrogenase (propanol) | NAD+ + 1-Propanol <-> H+ + NADH + Propanal | cytosol | 1.1.1.202 | HMPREF1085_RS26640 [WP_002577924_1] | -
ALCD4y: Alcohol dehydrogenase (butanol) NADP depnedent | NADP+ + Butanol -> Butanal + H+ + NADPH | cytosol | 1.1.1, 1.1.1.-, 1.1.1.1 | HMPREF1085_RS13315 [WP_002575837_1] | -
CYSTS_2: Cystathionine b synthase | L-Homocysteine + L-Serine -> H2O + L Cystathionine | cytosol | - | - | -
CYSTGL_1: Cystathionine g lyase | H2O + L Cystathionine -> 2-Oxobutanoate + L-Cysteine + Ammonium | cytosol | - | HMPREF1085_RS21420 [WP_002577120_1] | -
CYSLY3: Cysteine lyase (nadph) | L-Cysteine + H+ + NADPH -> L-Alanine + Hydrogen sulfide + NADP+ | cytosol | - | HMPREF1085_RS21070 [WP_002577063_1] | -
Growth: Biomass reaction | 0.000215957 10-Formyltetrahydrofolate + 0.497466 L-Alanine + 0.000215957 S-Adenosyl-L-methionine + 0.286451 L-Arginine + 0.233442 L-Asparagine + 0.233442 L-Aspartate + 52.4155 ATP + 0.00504062 Calcium + 0.00504062 Chloride + 0.000557809 CoA + 9.68419e-05 Co2+ + 0.129292 CTP + 0.000686609 Cu2+ + 0.0886878 L-Cysteine + 0.0253397 DATP + 0.0261638 DCTP + 0.0261638 DGTP + 0.0253397 DTTP + 0.000215957 FAD + 0.00650293 Fe2+ + 0.00756142 Fe3+ + 0.254849 L-Glutamine + 0.254849 L-Glutamate + 0.59329 Glycine + 0.208303 GTP + 47.0666 H2O + 0.0917461 L-Histidine + 0.281354 L-Isoleucine + 0.189029 Potassium + 0.436303 L-Leucine + 0.332324 L-Lysine + 0.148832 L-Methionine + 0.00840103 Magnesium + 0.000215957 5,10-Methylenetetrahydrofolate + 0.000669178 Mn2+ + 9.68419e-05 Menaquinol 8 + 0.00177318 NAD+ + 0.000432883 NADP+ + 0.179414 L-Phenylalanine + 0.214074 L-Proline + 0.000215957 Pyridoxal 5'-phosphate + 0.000215957 Riboflavin + 0.208977 L-Serine + 0.004201 Sulfate + 0.000215957 5,6,7,8-Tetrahydrofolate + 0.000215957 Thiamine diphosphate + 0.245675 L-Threonine + 0.0550478 L-Tryptophan + 0.133541 L-Tyrosine + 0.0968419 Undecaprenyl-diphospho-N-acetylmuramoyl-(N-acetylglucosamine)-L-ala-D-glu-meso-2,6-diaminopimeloyl-D-ala-D-ala + 0.139553 UTP + 0.409798 L-Valine + 0.000330231 Zinc -> 52.2462 ADP + 52.2462 H+ + 52.242 Phosphate + 0.749462 Diphosphate | cytosol | - | - | -
SCYSSL_1: SCYSSL | 2 Reduced glutathione + S-Sulfo-L-cysteine <-> L-Cysteine + Oxidized glutathione + H+ + Sulfite | cytosol | - | - | -
SULR3_1: Sulfite reductase (ferredoxin dependent) | 8 H+ + Sulfite + 3 Ferredoxin (reduced form 4:2) -> 3 H2O + Hydrogen sulfide + 3 Ferredoxin (oxidized form 4:2) | cytosol | - | asrA [WP_002574273_1] and asrB [WP_002574274_1] | -
CODH4_1: Carbon monoxide dehydrogenase / acetyl-CoA synthase 2 | H2O + Carbon monoxide + Ferredoxin (oxidized form 4:2) -> CO2 + 2 H+ + Ferredoxin (reduced form 4:2) | cytosol | - | HMPREF1085_RS24060 [WP_002577501_1] and HMPREF1085_RS24065 [WP_002577502_1] and cooS [WP_002577503_1] | -
FRNDPR2r_1: Ferredoxin : nadp reductase | H+ + NADH + 2 NADP+ + Ferredoxin (reduced form 4:2) -> NAD+ + 2 NADPH + Ferredoxin (oxidized form 4:2) | cytosol | - | gltA [WP_002578256_1] | -
POR_2: Pyruvate synthase | CoA + Pyruvate + Ferredoxin (oxidized form 4:2) <-> Acetyl-CoA + CO2 + H+ + Ferredoxin (reduced form 4:2) | cytosol | - | nifJ [WP_002572487_1] | -
ECOAH5_2: 3 hydroxyacyl CoA dehydratase  3 hydroxydodecanoyl CoA | (S)-3-Hydroxydodecanoyl-CoA <-> H2O + Trans Dodec 2 enoyl CoA | cytosol | - | WP_002576003.1 | -
HACD1_2: 3 hydroxyacyl CoA dehydrogenase  acetoacetyl CoA | Acetoacetyl-CoA + H+ + NADH <-> NAD+ + S 3 Hydroxybutyryl CoA | cytosol | - | HMPREF1085_RS00025 [WP_002573683_1] | -
ECOAH1_2: 3 hydroxyacyl CoA dehydratase  3 hydroxybutanoyl CoA | S 3 Hydroxybutyryl CoA <-> Crotonoyl-CoA + H2O | cytosol | - | WP_002576003.1 | -
KARA1i: Acetohydroxy acid isomeroreductase | (S)-2-Acetolactate + H+ + NADPH -> (R)-2,3-Dihydroxy-3-methylbutanoate + NADP+ | cytosol | 1.1.1.86 | ilvC [WP_002569357_1] | -
NOX: NADH oxidase | H+ + NADH + O2 -> Hydrogen peroxide + NAD+ | cytosol | 1.6.3.3 | HMPREF1085_RS02115 [WP_002569412_1] and HMPREF1085_RS02110 [WP_002574048_1] | -
PGM_1: Phosphoglycerate mutase | 3-Phospho-D-glycerate <-> D-Glycerate 2-phosphate | cytosol | 5.4.2.12 | apgM [WP_002569861_1] or gpmI [WP_002574027_1] or HMPREF1085_RS04170 [WP_002574364_1] | -
CYSTAi: Cysteine transaminase irreversible | L-Glutamate + Mercaptopyruvate -> 2-Oxoglutarate + L-Cysteine | cytosol | 2.6.1.3 | - | -
DAPNH4T: LL-diaminopimelate aminotransferase | LL-2,6-Diaminoheptanedioate + 2-Oxoglutarate -> L-Glutamate + H+ + H2O + 2,3,4,5-Tetrahydrodipicolinate | cytosol | 2.6.1.83 | HMPREF1085_RS27205 [WP_002578023_1] | -